One subsystem of MGYG000309618.gff (ParkinsonLab/ChickenGIT_modeling), a genome-scale metabolic model of an organism or community that the file does not name: 3 reactions and 1 gene.

- H+ + NADH + Maleylacetate => NAD + 3-Oxoadipate in the cytosol. 3-oxoadipate:NAD+ oxidoreductase (EC 1.3.1.32), encoded by MGYG000309618_13_11681_13138. KEGG R02988; MetaNetX MNXR107871.
- H+ + NADPH + Maleylacetate => NADP + 3-Oxoadipate in the cytosol. 3-oxoadipate:NADP+ oxidoreductase (EC 1.3.1.32), encoded by MGYG000309618_13_11681_13138. KEGG R02989; MetaNetX MNXR107872.
- H+ + NADH + 5-Methylmaleylacetate => NAD + 2-Methyl-3-oxoadipate in the cytosol. maleylacetate reductase (EC 1.3.1.32), encoded by MGYG000309618_13_11681_13138.

Subsystem: 4-chlorocatechol degradation